Pathway: Folate transport and metabolism - Mycobacterium marinum E11
KEGG pathway mmae04981
Organism: Mycobacterium marinum E11 (Prokaryotes > Bacteria > Actinomycetota > Mycobacterium)
Genes are placed on KEGG's reference pathway by orthology. The organism may not use every step.
Only part of this genome's gene assignments is listed here.
Class: Organismal Systems > Digestive system

## Genes
- dfrA (MMARE11_18810): dihydrofolate reductase [K00287; EC 1.5.1.3]
- metH (MMARE11_46560): 5-methyltetrahydrofolate--homocysteine methyltransferase, MetH [K00548; EC 2.1.1.13]
- thyA (MMARE11_18800): thymidylate synthase ThyA [K00560; EC 2.1.1.45]
- glyA2 (MMARE11_01910): serine hydroxymethyltransferase GlyA2 [K00600; EC 2.1.2.1]
- glyA1 (MMARE11_41950): serine hydroxymethyltransferase 1 GlyA1 [K00600; EC 2.1.2.1]
